A KEGG organism pathway
Organism: Lachnospiraceae bacterium JLR.KK008 (Prokaryotes > Bacteria > Clostridia > unclassified Lachnospiraceae)
Genes are placed on KEGG's reference pathway by orthology. The organism may not use every step.
Only part of this genome's gene assignments is listed here.

Reaction sequence 1 (genes listed for only part of it):
1. Pyruvate => (S)-2-Acetolactate. (S)-2-Acetolactate + CO2 <=> 2 Pyruvate (R00226, EC 2.2.1.6). Catalysed by acetolactate synthase I/II/III large subunit: V1224_13000; acetolactate synthase I/III small subunit: ilvN (V1224_09030), ilvN (V1224_09035).
2. (S)-2-Acetolactate <=> 3-Hydroxy-3-methyl-2-oxobutanoic acid (R05071, EC 1.1.1.86). Catalysed by ketol-acid reductoisomerase: ilvC (V1224_09025).
3. 3-Hydroxy-3-methyl-2-oxobutanoic acid => (R)-2,3-Dihydroxy-3-methylbutanoate. (R)-2,3-Dihydroxy-3-methylbutanoate + NADP+ <=> 3-Hydroxy-3-methyl-2-oxobutanoic acid + NADPH + H+ (R04440, EC 1.1.1.86). Catalysed by ketol-acid reductoisomerase: ilvC.
  Alternative to steps 2-3: (S)-2-Acetolactate => (R)-2,3-Dihydroxy-3-methylbutanoate. (R)-2,3-Dihydroxy-3-methylbutanoate + NADP+ <=> (S)-2-Acetolactate + NADPH + H+ (R04439, EC 1.1.1.86). Catalysed by ketol-acid reductoisomerase: ilvC.
4. (R)-2,3-Dihydroxy-3-methylbutanoate => 3-Methyl-2-oxobutanoic acid. (R)-2,3-Dihydroxy-3-methylbutanoate <=> 3-Methyl-2-oxobutanoic acid + H2O (R04441, EC 4.2.1.9). Catalysed by dihydroxy-acid dehydratase: ilvD (V1224_03710), ilvD (V1224_08995).
5. 3-Methyl-2-oxobutanoic acid <=> L-Valine. Reaction R01214.
6. New starting compound: 2-Oxobutanoate => (S)-2-Aceto-2-hydroxybutanoate. Pyruvate + 2-Oxobutanoate <=> (S)-2-Aceto-2-hydroxybutanoate + CO2 (R08648, EC 2.2.1.6). Catalysed by acetolactate synthase I/II/III large subunit: V1224_13000; acetolactate synthase I/III small subunit: ilvN.
7. (S)-2-Aceto-2-hydroxybutanoate <=> (R)-3-Hydroxy-3-methyl-2-oxopentanoate (R05069, EC 1.1.1.86). Catalysed by ketol-acid reductoisomerase: ilvC.
8. (R)-3-Hydroxy-3-methyl-2-oxopentanoate => (R)-2,3-Dihydroxy-3-methylpentanoate. (R)-2,3-Dihydroxy-3-methylpentanoate + NADP+ <=> (R)-3-Hydroxy-3-methyl-2-oxopentanoate + NADPH + H+ (R05068, EC 1.1.1.86). Catalysed by ketol-acid reductoisomerase: ilvC.
9. (R)-2,3-Dihydroxy-3-methylpentanoate => (S)-3-Methyl-2-oxopentanoic acid. (R)-2,3-Dihydroxy-3-methylpentanoate <=> (S)-3-Methyl-2-oxopentanoic acid + H2O (R05070, EC 4.2.1.9). Catalysed by dihydroxy-acid dehydratase: ilvD.
10. (S)-3-Methyl-2-oxopentanoic acid <=> L-Isoleucine. Reaction R02199.

Reaction sequence 2:
1. 3-Methyl-2-oxobutanoic acid + Acetyl-CoA => alpha-Isopropylmalate. alpha-Isopropylmalate + CoA <=> Acetyl-CoA + 3-Methyl-2-oxobutanoic acid + H2O (R01213, EC 2.3.3.13). Catalysed by 2-isopropylmalate synthase: leuA (V1224_13735).
2. alpha-Isopropylmalate => (2R,3S)-3-Isopropylmalate. alpha-Isopropylmalate <=> 2-Isopropylmaleate + H2O (R03968, EC 4.2.1.33). Catalysed by 3-isopropylmalate/(R)-2-methylmalate dehydratase large subunit: leuC (V1224_08205); 3-isopropylmalate/(R)-2-methylmalate dehydratase small subunit: leuD (V1224_08210). Then: (2R,3S)-3-Isopropylmalate <=> 2-Isopropylmaleate + H2O (R04001, EC 4.2.1.33). Catalysed by 3-isopropylmalate/(R)-2-methylmalate dehydratase large subunit: leuC; 3-isopropylmalate/(R)-2-methylmalate dehydratase small subunit: leuD.
3. (2R,3S)-3-Isopropylmalate => 4-Methyl-2-oxopentanoate. (2R,3S)-3-Isopropylmalate + NAD+ <=> (2S)-2-Isopropyl-3-oxosuccinate + NADH + H+ (R04426, EC 1.1.1.85). Catalysed by 3-isopropylmalate dehydrogenase: leuB (V1224_09000). Then: 4-Methyl-2-oxopentanoate + CO2 <=> (2S)-2-Isopropyl-3-oxosuccinate (R01652). Non-enzymatic.

Reaction sequence 3 (genes listed for only part of it):
1. Pyruvate => (R)-2-Methylmalate. Reaction R07399.
2. (R)-2-Methylmalate => 2-Methylmaleate. (R)-2-Methylmalate <=> 2-Methylmaleate + H2O (R03896, EC 4.2.1.35). Catalysed by 3-isopropylmalate/(R)-2-methylmalate dehydratase large subunit: leuC; 3-isopropylmalate/(R)-2-methylmalate dehydratase small subunit: leuD.
3. 2-Methylmaleate => D-erythro-3-Methylmalate. 2-Methylmaleate + H2O <=> D-erythro-3-Methylmalate (R03898, EC 4.2.1.35). Catalysed by 3-isopropylmalate/(R)-2-methylmalate dehydratase large subunit: leuC; 3-isopropylmalate/(R)-2-methylmalate dehydratase small subunit: leuD.
4. D-erythro-3-Methylmalate => 2-Oxobutanoate. 2-Oxobutanoate + CO2 + NADH + H+ <=> D-erythro-3-Methylmalate + NAD+ (R00994, EC 1.1.1.85). Catalysed by 3-isopropylmalate dehydrogenase: leuB.

Further reactions:
  N-Acetyl-L-glutamate => N-Acetyl-L-glutamate 5-phosphate. ATP + N-Acetyl-L-glutamate <=> ADP + N-Acetyl-L-glutamate 5-phosphate (R02649, EC 2.7.2.8). Catalysed by acetylglutamate kinase: argB (V1224_05790).
  N-Acetyl-L-glutamate 5-phosphate => N-Acetyl-L-glutamate 5-semialdehyde. N-Acetyl-L-glutamate 5-semialdehyde + Orthophosphate + NADP+ <=> N-Acetyl-L-glutamate 5-phosphate + NADPH + H+ (R03443, EC 1.2.1.38). Catalysed by N-acetyl-gamma-glutamyl-phosphate reductase: argC (V1224_05770).
  L-Aspartate => 4-Phospho-L-aspartate. ATP + L-Aspartate <=> ADP + 4-Phospho-L-aspartate (R00480, EC 2.7.2.4). Catalysed by aspartate kinase: V1224_04705.
  4-Phospho-L-aspartate => L-Aspartate 4-semialdehyde. L-Aspartate 4-semialdehyde + Orthophosphate + NADP+ <=> 4-Phospho-L-aspartate + NADPH + H+ (R02291, EC 1.2.1.11). Catalysed by aspartate-semialdehyde dehydrogenase: asd (V1224_09115).
  Pyruvate => Acetyl-CoA. 2 Reduced ferredoxin + Acetyl-CoA + CO2 + 2 H+ <=> 2 Oxidized ferredoxin + Pyruvate + CoA (R01196, EC 1.2.7.1). Catalysed by pyruvate-ferredoxin/flavodoxin oxidoreductase: nifJ (V1224_06740).
  Pyruvate => Acetyl-CoA. Pyruvate + CoA + Oxidized flavodoxin <=> Acetyl-CoA + CO2 + Reduced flavodoxin (R10866, EC 1.2.8.1). Catalysed by pyruvate-ferredoxin/flavodoxin oxidoreductase: nifJ.
  alpha-Isopropylmalate => (2R,3S)-3-Isopropylmalate. (2R,3S)-3-Isopropylmalate <=> alpha-Isopropylmalate (R10170, EC 4.2.1.33). Catalysed by 3-isopropylmalate/(R)-2-methylmalate dehydratase large subunit: leuC; 3-isopropylmalate/(R)-2-methylmalate dehydratase small subunit: leuD.
  (2R,3S)-3-Isopropylmalate => 4-Methyl-2-oxopentanoate. (2R,3S)-3-Isopropylmalate + NAD+ <=> 4-Methyl-2-oxopentanoate + CO2 + NADH + H+ (R10052, EC 1.1.1.85). Catalysed by 3-isopropylmalate dehydrogenase: leuB.
  2-(2'-Methylthio)ethylmalic acid <=> 3-(2'-Methylthio)ethylmalic acid (R08620, EC 4.2.1.170). Catalysed by 3-isopropylmalate/(R)-2-methylmalate dehydratase large subunit: leuC.
  2-(3'-Methylthio)propylmalic acid <=> 3-(3'-Methylthio)propylmalic acid (R08624, EC 4.2.1.170). Catalysed by 3-isopropylmalate/(R)-2-methylmalate dehydratase large subunit: leuC.
  2-(4'-Methylthio)butylmalic acid <=> 3-(4'-Methylthio)butylmalic acid (R08628, EC 4.2.1.170). Catalysed by 3-isopropylmalate/(R)-2-methylmalate dehydratase large subunit: leuC.
  2-(5'-Methylthio)pentylmalic acid <=> 3-(5'-Methylthio)pentylmalic acid (R08634, EC 4.2.1.170). Catalysed by 3-isopropylmalate/(R)-2-methylmalate dehydratase large subunit: leuC.
  2-(6'-Methylthio)hexylmalic acid <=> 3-(6'-Methylthio)hexylmalic acid (R08641, EC 4.2.1.170). Catalysed by 3-isopropylmalate/(R)-2-methylmalate dehydratase large subunit: leuC.
  2-(7'-Methylthio)heptylmalic acid <=> 3-(7'-Methylthio)heptylmalic acid (R08645, EC 4.2.1.170). Catalysed by 3-isopropylmalate/(R)-2-methylmalate dehydratase large subunit: leuC.

Name of this pathway: 2-Oxocarboxylic acid metabolism - Lachnospiraceae bacterium JLR.KK008
KEGG pathway lbp01210
Class: Pathway map

2-Oxocarboxylic acids, also called 2-oxo acids and alpha-keto acids, are the most elementary set of metabolites that includes pyruvate (2-oxopropanoate), 2-oxobutanoate, oxaloacetate (2-oxosuccinate) and 2-oxoglutarate. This diagram illustrates the architecture of chain extension and modification reaction modules for 2-oxocarboxylic acids. The chain extension module RM001 is a tricarboxylic pathway where acetyl-CoA derived carbon is used to extend the chain length by one. The chain modification modules RM002 (including RM032) and RM033, together with a reductive amination step (RC00006 or RC00036), generate basic and branched-chain amino acids, respectively. The modification module RM030 is used in the biosynthesis of glucosinolates, a class of plant secondary metabolites, for conversion to oxime followed by addition of thio-glucose moiety. Furthermore, the chain extension from 2-oxoadipate to 2-oxosuberate is followed by coenzyme B biosynthesis in methonogenic archaea.

Modules complete in this genome:
  Valine/isoleucine biosynthesis, pyruvate => valine / 2-oxobutanoate => isoleucine (M00019)
  Ornithine biosynthesis, glutamate => ornithine (M00028)
  Leucine biosynthesis, 2-oxoisovalerate => 2-oxoisocaproate (M00432)
  Pyruvate oxidation, pyruvate => acetyl-CoA (M00307)
